Organism: Bos taurus
Category: Metabolite Pathway / Metabolic
Propagated by homology from SMP0016093

Description
A triglyceride (TG, triacylglycerol, TAG, or triacylglyceride) is an ester derived from glycerol and three fatty acids. Triglycerides are the main constituents of body fat in humans and other animals, as well as vegetable fat. They are also present in the blood to enable the bidirectional transference of adipose fat and blood glucose from the liver, and are a major component of human skin oils. (Wikipedia) De novo biosynthesis of triglycerides is also known as the phosphatidic acid pathway, and it is mainly associated with the liver and adipose tissue. All membrane-localized enzymes are coloured dark green in the image. First, dihydroxyacetone phosphate (or glycerone phosphate) from glycolysis is used by the cytosolic enzyme glycerol-3-phosphate dehydrogenase [NAD(+)] to synthesize sn-glycerol 3-phosphate. Second, the mitochondrial outer membrane enzyme glycerol-3-phosphate acyltransferase esterifies an acyl-group to the sn-1 position of sn-glycerol 3-phosphate to form 1-acyl-sn-glycerol 3-phosphate (lysophosphatidic acid or LPA). The next three steps are localized to the endoplasmic reticulum membrane. The enzyme 1-acyl-sn-glycerol-3-phosphate acyltransferase converts LPA into phosphatidic acid (1,2-diacyl-sn-glycerol 3-phosphate) by esterifying an acyl-group to the sn-2 position of the glycerol backbone. Next, magnesium-dependent phosphatidate phosphatase catalyzes the conversion of phosphatidic acid into diacylglycerol. Last, the enzyme diacylglycerol O-acyltransferase synthesizes triacylglycerol from diacylglycerol and a fatty acyl-CoA.

Reactions among these elements
1. Dihydroxyacetone phosphate + NADH => Glycerol 3-phosphate + NAD; catalysed by Glycerol-3-phosphate dehydrogenase [NAD(+)], cytoplasmic (GPD1)
2. Linoleoyl-CoA + Glycerol 3-phosphate => Coenzyme A + LysoPA(18:2(9Z,12Z)/0:0); catalysed by Glycerol-3-phosphate acyltransferase (GNPAT), glycerol-3-phosphate acyltransferase
3. LysoPA(18:2(9Z,12Z)/0:0) + cis-Vaccenoyl-CoA => Coenzyme A + PA(18:2(9Z,12Z)/18:1(11Z)); catalysed by 1-Acyl-sn-glycerol-3-phosphate acyltransferase
4. PA(18:2(9Z,12Z)/18:1(11Z)) + Water => DG(18:2(9Z,12Z)/18:1(11Z)/0:0) + Phosphate; catalysed by Phosphatidate phosphatase
5. DG(18:2(9Z,12Z)/18:1(11Z)/0:0) + Arachidonyl-CoA => TG(18:2(9Z,12Z)/18:1(11Z)/20:4(5Z,8Z,11Z,14Z))[iso6] + Coenzyme A; catalysed by Diacylglycerol O-acyltransferase

Proteins
Glycerol-3-phosphate dehydrogenase [NAD(+)], cytoplasmic (GPD1, Q5EA88)

Metabolites
Arachidonyl-CoA; cis-Vaccenoyl-CoA; Coenzyme A; DG(18:2(9Z,12Z)/18:1(11Z)/0:0); Dihydroxyacetone phosphate; Glycerol 3-phosphate; Hydrogen Ion; Linoleoyl-CoA; LysoPA(18:2(9Z,12Z)/0:0); NAD; NADH; PA(18:2(9Z,12Z)/18:1(11Z)); Phosphate; TG(18:2(9Z,12Z)/18:1(11Z)/20:4(5Z,8Z,11Z,14Z))[iso6]; Water

References
PMID 16305752, PMID 16276094, PMID 11860120, PMID 19393038, PMID 11827942, PMID 12077321

Pathway: De Novo Triacylglycerol Biosynthesis TG(18:2(9Z,12Z)/18:1(11Z)/20:4(5Z,8Z,11Z,14Z)) (SMP0150995)